One subsystem of SRR9205872.asm1 (Gibbons-Lab/2021_microbiome_course_data), a genome-scale metabolic model of an organism or community that the file does not name: 4 reactions and 2 genes.
The model file names no subsystems; reactions are grouped by the subsystem or pathway that their identifiers have in BiGG, VMH, KEGG or MetaCyc, so a group may be only a fragment of its pathway.

1. Galactose-6-phosphate isomerase
   D-Galactose 6-phosphate ⇌ D-Tagatose 6-phosphate  (cytosol)
   MetaNetX MNXR99928

2. CT6PT
   CTP + D-Tagatose 6-phosphate → CDP + H+ + D-Tagatose 1,6-biphosphate  (cytosol)
   Genes: k141_790_16

3. UT6PT
   D-Tagatose 6-phosphate + UTP → H+ + D-Tagatose 1,6-biphosphate + UDP  (cytosol)
   Genes: k141_790_16

4. Aldose 1-epimerase (galactose), EC 5.1.3.3
   Beta D-Galactose → D-Galactose  (cytosol)
   Genes: k141_281_3
   Rhea 28675, 28676; MetaNetX MNXR99987

Genes: k141_790_16, k141_281_3

Subsystem: Galactose metabolism